Biosynthesis of secondary metabolites - Blochmannia endosymbiont of Camponotus modoc (part 1 of 2)
KEGG pathway bem01110
Organism: Blochmannia endosymbiont of Camponotus modoc (Prokaryotes > Bacteria > Enterobacteria > Blochmanniella)
The steps and any description are KEGG's general ones. This genome's genes are matched to them by orthology.
Class: Pathway map

Valine/isoleucine biosynthesis, pyruvate => valine / 2-oxobutanoate => isoleucine (module M00019, complete in this genome)
Step 1: Pyruvate <=> (S)-2-Acetolactate. (S)-2-Acetolactate + CO2 <=> 2 Pyruvate (R00226, EC 2.2.1.6). Catalysed by acetolactate synthase I/II/III large subunit: ilvG (M9396_02680); acetolactate synthase II small subunit: ilvM (M9396_02685).
Step 2: (S)-2-Acetolactate <=> 3-Hydroxy-3-methyl-2-oxobutanoic acid (R05071, EC 1.1.1.86). Catalysed by ketol-acid reductoisomerase: ilvC (M9396_02705).
Step 3: 3-Hydroxy-3-methyl-2-oxobutanoic acid <=> (R)-2,3-Dihydroxy-3-methylbutanoate. (R)-2,3-Dihydroxy-3-methylbutanoate + NADP+ <=> 3-Hydroxy-3-methyl-2-oxobutanoic acid + NADPH + H+ (R04440, EC 1.1.1.86). Catalysed by ketol-acid reductoisomerase: ilvC.
- Alternative to steps 2-3: (S)-2-Acetolactate => (R)-2,3-Dihydroxy-3-methylbutanoate. (R)-2,3-Dihydroxy-3-methylbutanoate + NADP+ <=> (S)-2-Acetolactate + NADPH + H+ (R04439, EC 1.1.1.86). Catalysed by ketol-acid reductoisomerase: ilvC.
Step 4: (R)-2,3-Dihydroxy-3-methylbutanoate <=> 3-Methyl-2-oxobutanoic acid. (R)-2,3-Dihydroxy-3-methylbutanoate <=> 3-Methyl-2-oxobutanoic acid + H2O (R04441, EC 4.2.1.9). Catalysed by dihydroxy-acid dehydratase: ilvD (M9396_02695).
Step 5: 3-Methyl-2-oxobutanoic acid <=> L-Valine. L-Valine + 2-Oxoglutarate <=> 3-Methyl-2-oxobutanoic acid + L-Glutamate (R01214, EC 2.6.1.42). Catalysed by branched-chain amino acid aminotransferase: M9396_02690.
Step 6: New starting compound: 2-Oxobutanoate <=> (S)-2-Aceto-2-hydroxybutanoate. Pyruvate + 2-Oxobutanoate <=> (S)-2-Aceto-2-hydroxybutanoate + CO2 (R08648, EC 2.2.1.6). Catalysed by acetolactate synthase I/II/III large subunit: ilvG; acetolactate synthase II small subunit: ilvM.
Step 7: (S)-2-Aceto-2-hydroxybutanoate <=> (R)-3-Hydroxy-3-methyl-2-oxopentanoate (R05069, EC 1.1.1.86). Catalysed by ketol-acid reductoisomerase: ilvC.
Step 8: (R)-3-Hydroxy-3-methyl-2-oxopentanoate <=> (R)-2,3-Dihydroxy-3-methylpentanoate. (R)-2,3-Dihydroxy-3-methylpentanoate + NADP+ <=> (R)-3-Hydroxy-3-methyl-2-oxopentanoate + NADPH + H+ (R05068, EC 1.1.1.86). Catalysed by ketol-acid reductoisomerase: ilvC.
Step 9: (R)-2,3-Dihydroxy-3-methylpentanoate <=> (S)-3-Methyl-2-oxopentanoic acid. (R)-2,3-Dihydroxy-3-methylpentanoate <=> (S)-3-Methyl-2-oxopentanoic acid + H2O (R05070, EC 4.2.1.9). Catalysed by dihydroxy-acid dehydratase: ilvD.
Step 10: (S)-3-Methyl-2-oxopentanoic acid <=> L-Isoleucine. L-Isoleucine + 2-Oxoglutarate <=> (S)-3-Methyl-2-oxopentanoic acid + L-Glutamate (R02199, EC 2.6.1.42). Catalysed by branched-chain amino acid aminotransferase: M9396_02690.

Riboflavin biosynthesis, plants and bacteria, GTP => riboflavin/FMN/FAD (module M00125, complete in this genome)
Step 1: GTP <=> 2,5-Diamino-6-(5-phospho-D-ribosylamino)pyrimidin-4(3H)-one. GTP + 4 H2O <=> Formate + 2,5-Diamino-6-(5-phospho-D-ribosylamino)pyrimidin-4(3H)-one + 2 Orthophosphate (R00425, EC 3.5.4.25). Catalysed by GTP cyclohydrolase II: ribA (M9396_00270).
Step 2: 2,5-Diamino-6-(5-phospho-D-ribosylamino)pyrimidin-4(3H)-one <=> 5-Amino-6-(5'-phosphoribosylamino)uracil. 2,5-Diamino-6-(5-phospho-D-ribosylamino)pyrimidin-4(3H)-one + H2O <=> 5-Amino-6-(5'-phosphoribosylamino)uracil + Ammonia (R03459, EC 3.5.4.26). Catalysed by diaminohydroxyphosphoribosylaminopyrimidine deaminase / 5-amino-6-(5-phosphoribosylamino)uracil reductase: ribD (M9396_01265).
Step 3: 5-Amino-6-(5'-phosphoribosylamino)uracil <=> 5-Amino-6-(5'-phospho-D-ribitylamino)uracil. 5-Amino-6-(5'-phospho-D-ribitylamino)uracil + NADP+ <=> 5-Amino-6-(5'-phosphoribosylamino)uracil + NADPH + H+ (R03458, EC 1.1.1.193). Catalysed by diaminohydroxyphosphoribosylaminopyrimidine deaminase / 5-amino-6-(5-phosphoribosylamino)uracil reductase: ribD.
Step 4: 5-Amino-6-(5'-phospho-D-ribitylamino)uracil <=> 5-Amino-6-(1-D-ribitylamino)uracil. 5-Amino-6-(5'-phospho-D-ribitylamino)uracil + H2O <=> 5-Amino-6-(1-D-ribitylamino)uracil + Orthophosphate (R07280, EC 3.1.3.104). Catalysed by FMN hydrolase / 5-amino-6-(5-phospho-D-ribitylamino)uracil phosphatase: yigB (M9396_02755).
Step 5: New starting compound: D-Ribulose 5-phosphate <=> L-3,4-Dihydroxybutan-2-one 4-phosphate. D-Ribulose 5-phosphate <=> L-3,4-Dihydroxybutan-2-one 4-phosphate + Formate (R07281, EC 4.1.99.12). Catalysed by 3,4-dihydroxy 2-butanone 4-phosphate synthase: ribB (M9396_02135).
Step 6: 5-Amino-6-(1-D-ribitylamino)uracil + L-3,4-Dihydroxybutan-2-one 4-phosphate <=> 6,7-Dimethyl-8-(D-ribityl)lumazine. 5-Amino-6-(1-D-ribitylamino)uracil + L-3,4-Dihydroxybutan-2-one 4-phosphate <=> 6,7-Dimethyl-8-(D-ribityl)lumazine + 2 H2O + Orthophosphate (R04457, EC 2.5.1.78). Catalysed by 6,7-dimethyl-8-ribityllumazine synthase: ribE (M9396_01260).
Step 7: 6,7-Dimethyl-8-(D-ribityl)lumazine <=> Riboflavin. 2 6,7-Dimethyl-8-(D-ribityl)lumazine <=> Riboflavin + 5-Amino-6-(1-D-ribitylamino)uracil (R00066, EC 2.5.1.9). Catalysed by riboflavin synthase: M9396_00575.
Step 8: Riboflavin <=> FMN. ATP + Riboflavin <=> ADP + FMN (R00549, EC 2.7.1.26). Catalysed by riboflavin kinase / FMN adenylyltransferase: ribF (M9396_01860).
Step 9: FMN <=> FAD. ATP + FMN <=> Diphosphate + FAD (R00161, EC 2.7.7.2). Catalysed by riboflavin kinase / FMN adenylyltransferase: ribF.

Shikimate pathway, phosphoenolpyruvate + erythrose-4P => chorismate (module M00022, complete in this genome)
Step 1: Phosphoenolpyruvate + D-Erythrose 4-phosphate <=> 2-Dehydro-3-deoxy-D-arabino-heptonate 7-phosphate. Phosphoenolpyruvate + D-Erythrose 4-phosphate + H2O <=> 2-Dehydro-3-deoxy-D-arabino-heptonate 7-phosphate + Orthophosphate (R01826, EC 2.5.1.54). Catalysed by 3-deoxy-7-phosphoheptulonate synthase: M9396_01550.
Step 2: 2-Dehydro-3-deoxy-D-arabino-heptonate 7-phosphate <=> 3-Dehydroquinate. 2-Dehydro-3-deoxy-D-arabino-heptonate 7-phosphate <=> 3-Dehydroquinate + Orthophosphate (R03083, EC 4.2.3.4). Catalysed by 3-dehydroquinate synthase: aroB (M9396_02815).
Step 3: 3-Dehydroquinate <=> 3-Dehydroshikimate. 3-Dehydroquinate <=> 3-Dehydroshikimate + H2O (R03084, EC 4.2.1.10). Catalysed by 3-dehydroquinate dehydratase II: aroQ (M9396_00960).
Step 4: 3-Dehydroshikimate <=> Shikimate. Shikimate + NADP+ <=> 3-Dehydroshikimate + NADPH + H+ (R02413, EC 1.1.1.25). Catalysed by shikimate dehydrogenase: aroE (M9396_01325).
Step 5: Shikimate <=> Shikimate 3-phosphate. ATP + Shikimate <=> ADP + Shikimate 3-phosphate (R02412, EC 2.7.1.71). Catalysed by shikimate kinase: aroK (M9396_02810).
Step 6: Shikimate 3-phosphate <=> 5-O-(1-Carboxyvinyl)-3-phosphoshikimate. Phosphoenolpyruvate + Shikimate 3-phosphate <=> Orthophosphate + 5-O-(1-Carboxyvinyl)-3-phosphoshikimate (R03460, EC 2.5.1.19). Catalysed by 3-phosphoshikimate 1-carboxyvinyltransferase: aroA (M9396_00495).
Step 7: 5-O-(1-Carboxyvinyl)-3-phosphoshikimate <=> Chorismate. 5-O-(1-Carboxyvinyl)-3-phosphoshikimate <=> Chorismate + Orthophosphate (R01714, EC 4.2.3.5). Catalysed by chorismate synthase: aroC (M9396_03185).

Tryptophan biosynthesis, chorismate => tryptophan (module M00023, complete in this genome)
Step 1: Chorismate <=> Anthranilate. Chorismate + Ammonia <=> Anthranilate + Pyruvate + H2O (R00985, EC 4.1.3.27). Catalysed by anthranilate synthase component I: M9396_00265; anthranilate synthase component II: M9396_00260. Alternatively: Chorismate + L-Glutamine <=> Anthranilate + Pyruvate + L-Glutamate (R00986, EC 4.1.3.27). Catalysed by anthranilate synthase component I: M9396_00265; anthranilate synthase component II: M9396_00260.
Step 2: Anthranilate <=> N-(5-Phospho-D-ribosyl)anthranilate. N-(5-Phospho-D-ribosyl)anthranilate + Diphosphate <=> Anthranilate + 5-Phospho-alpha-D-ribose 1-diphosphate (R01073, EC 2.4.2.18). Catalysed by anthranilate phosphoribosyltransferase: trpD (M9396_00255).
Step 3: N-(5-Phospho-D-ribosyl)anthranilate <=> 1-(2-Carboxyphenylamino)-1-deoxy-D-ribulose 5-phosphate (R03509, EC 5.3.1.24). Catalysed by indole-3-glycerol phosphate synthase / phosphoribosylanthranilate isomerase: trpCF (M9396_00250).
Step 4: 1-(2-Carboxyphenylamino)-1-deoxy-D-ribulose 5-phosphate <=> Indoleglycerol phosphate. 1-(2-Carboxyphenylamino)-1-deoxy-D-ribulose 5-phosphate <=> Indoleglycerol phosphate + CO2 + H2O (R03508, EC 4.1.1.48). Catalysed by indole-3-glycerol phosphate synthase / phosphoribosylanthranilate isomerase: trpCF.
Step 5: Indoleglycerol phosphate <=> L-Tryptophan. L-Serine + Indoleglycerol phosphate <=> L-Tryptophan + D-Glyceraldehyde 3-phosphate + H2O (R02722, EC 4.2.1.20). Catalysed by tryptophan synthase alpha chain: trpA (M9396_00240); tryptophan synthase beta chain: trpB (M9396_00245).

Threonine biosynthesis, aspartate => homoserine => threonine (module M00018, complete in this genome)
Step 1: L-Aspartate <=> 4-Phospho-L-aspartate. ATP + L-Aspartate <=> ADP + 4-Phospho-L-aspartate (R00480, EC 2.7.2.4). Catalysed by bifunctional aspartokinase / homoserine dehydrogenase 1: thrA (M9396_01890).
Step 2: 4-Phospho-L-aspartate <=> L-Aspartate 4-semialdehyde. L-Aspartate 4-semialdehyde + Orthophosphate + NADP+ <=> 4-Phospho-L-aspartate + NADPH + H+ (R02291, EC 1.2.1.11). Catalysed by aspartate-semialdehyde dehydrogenase: asd (M9396_02800).
Step 3: L-Aspartate 4-semialdehyde <=> L-Homoserine. L-Homoserine + NAD+ <=> L-Aspartate 4-semialdehyde + NADH + H+ (R01773, EC 1.1.1.3). Catalysed by bifunctional aspartokinase / homoserine dehydrogenase 1: thrA. Alternatively: L-Homoserine + NADP+ <=> L-Aspartate 4-semialdehyde + NADPH + H+ (R01775, EC 1.1.1.3). Catalysed by bifunctional aspartokinase / homoserine dehydrogenase 1: thrA.
Step 4: L-Homoserine <=> O-Phospho-L-homoserine. ATP + L-Homoserine <=> ADP + O-Phospho-L-homoserine (R01771, EC 2.7.1.39). Catalysed by homoserine kinase: thrB (M9396_01885).
Step 5: O-Phospho-L-homoserine <=> L-Threonine. O-Phospho-L-homoserine + H2O <=> L-Threonine + Orthophosphate (R01466, EC 4.2.3.1). Catalysed by threonine synthase: thrC (M9396_01880).

Leucine biosynthesis, 2-oxoisovalerate => 2-oxoisocaproate (module M00432, complete in this genome)
Step 1: 3-Methyl-2-oxobutanoic acid + Acetyl-CoA <=> alpha-Isopropylmalate. alpha-Isopropylmalate + CoA <=> Acetyl-CoA + 3-Methyl-2-oxobutanoic acid + H2O (R01213, EC 2.3.3.13). Catalysed by 2-isopropylmalate synthase: leuA (M9396_01780).
Step 2: alpha-Isopropylmalate <=> (2R,3S)-3-Isopropylmalate. alpha-Isopropylmalate <=> 2-Isopropylmaleate + H2O (R03968, EC 4.2.1.33). Catalysed by 3-isopropylmalate/(R)-2-methylmalate dehydratase large subunit: leuC (M9396_01790); 3-isopropylmalate/(R)-2-methylmalate dehydratase small subunit: leuD (M9396_01795). Then: (2R,3S)-3-Isopropylmalate <=> 2-Isopropylmaleate + H2O (R04001, EC 4.2.1.33). Catalysed by 3-isopropylmalate/(R)-2-methylmalate dehydratase large subunit: leuC; 3-isopropylmalate/(R)-2-methylmalate dehydratase small subunit: leuD.
Step 3: (2R,3S)-3-Isopropylmalate => 4-Methyl-2-oxopentanoate. (2R,3S)-3-Isopropylmalate + NAD+ <=> (2S)-2-Isopropyl-3-oxosuccinate + NADH + H+ (R04426, EC 1.1.1.85). Catalysed by 3-isopropylmalate dehydrogenase: leuB (M9396_01785). Then: 4-Methyl-2-oxopentanoate + CO2 <=> (2S)-2-Isopropyl-3-oxosuccinate (R01652). Non-enzymatic.

Cysteine biosynthesis, serine => cysteine (module M00021, complete in this genome)
Step 1: L-Serine <=> O-Acetyl-L-serine. L-Serine + Acetyl-CoA <=> O-Acetyl-L-serine + CoA (R00586, EC 2.3.1.30). Catalysed by serine O-acetyltransferase: cysE (M9396_02625).
Step 2: O-Acetyl-L-serine + Hydrogen sulfide <=> L-Cysteine. O-Acetyl-L-serine + Hydrogen sulfide <=> L-Cysteine + Acetate (R00897, EC 2.5.1.47). Catalysed by cysteine synthase: cysK (M9396_03140).

Histidine biosynthesis, PRPP => histidine (module M00026, partly present)
Step 1: 5-Phospho-alpha-D-ribose 1-diphosphate <=> 1-(5-Phospho-D-ribosyl)-ATP. 1-(5-Phospho-D-ribosyl)-ATP + Diphosphate <=> ATP + 5-Phospho-alpha-D-ribose 1-diphosphate (R01071, EC 2.4.2.17). Catalysed by ATP phosphoribosyltransferase: hisG (M9396_00070).
Step 2: 1-(5-Phospho-D-ribosyl)-ATP <=> Phosphoribosyl-AMP. 1-(5-Phospho-D-ribosyl)-ATP + H2O <=> Phosphoribosyl-AMP + Diphosphate (R04035, EC 3.6.1.31). Catalysed by phosphoribosyl-AMP cyclohydrolase / phosphoribosyl-ATP pyrophosphohydrolase: hisIE (M9396_00035).
Step 3: Phosphoribosyl-AMP <=> 5-(5-Phospho-D-ribosylaminoformimino)-1-(5-phosphoribosyl)-imidazole-4-carboxamide. Phosphoribosyl-AMP + H2O <=> 5-(5-Phospho-D-ribosylaminoformimino)-1-(5-phosphoribosyl)-imidazole-4-carboxamide (R04037, EC 3.5.4.19). Catalysed by phosphoribosyl-AMP cyclohydrolase / phosphoribosyl-ATP pyrophosphohydrolase: hisIE.
Step 4: 5-(5-Phospho-D-ribosylaminoformimino)-1-(5-phosphoribosyl)-imidazole-4-carboxamide <=> N-(5'-Phospho-D-1'-ribulosylformimino)-5-amino-1-(5''-phospho-D-ribosyl)-4-imidazolecarboxamide (R04640, EC 5.3.1.16). Catalysed by phosphoribosylformimino-5-aminoimidazole carboxamide ribotide isomerase: hisA (M9396_00045).
Step 5: N-(5'-Phospho-D-1'-ribulosylformimino)-5-amino-1-(5''-phospho-D-ribosyl)-4-imidazolecarboxamide <=> D-erythro-1-(Imidazol-4-yl)glycerol 3-phosphate. N-(5'-Phospho-D-1'-ribulosylformimino)-5-amino-1-(5''-phospho-D-ribosyl)-4-imidazolecarboxamide + L-Glutamine <=> D-erythro-1-(Imidazol-4-yl)glycerol 3-phosphate + 1-(5'-Phosphoribosyl)-5-amino-4-imidazolecarboxamide + L-Glutamate (R04558, EC 4.3.2.10). Catalysed by imidazole glycerol-phosphate synthase subunit HisF: hisF (M9396_00040).
Step 6: D-erythro-1-(Imidazol-4-yl)glycerol 3-phosphate <=> 3-(Imidazol-4-yl)-2-oxopropyl phosphate. D-erythro-1-(Imidazol-4-yl)glycerol 3-phosphate <=> 3-(Imidazol-4-yl)-2-oxopropyl phosphate + H2O (R03457, EC 4.2.1.19). Catalysed by imidazoleglycerol-phosphate dehydratase / histidinol-phosphatase: hisB (M9396_00055).
Step 7: 3-(Imidazol-4-yl)-2-oxopropyl phosphate <=> L-Histidinol phosphate. L-Histidinol phosphate + 2-Oxoglutarate <=> 3-(Imidazol-4-yl)-2-oxopropyl phosphate + L-Glutamate (R03243, EC 2.6.1.9). Catalysed by histidinol-phosphate aminotransferase: hisC (M9396_00060).
Step 8: L-Histidinol phosphate <=> L-Histidinol. L-Histidinol phosphate + H2O <=> L-Histidinol + Orthophosphate (R03013, EC 3.1.3.15). Catalysed by imidazoleglycerol-phosphate dehydratase / histidinol-phosphatase: hisB.
Step 9: L-Histidinol <=> L-Histidinal. L-Histidinol + NAD+ <=> L-Histidinal + NADH + H+ (R03012, EC 1.1.1.23). Catalysed by histidinol dehydrogenase: hisD (M9396_00065).
Step 10: L-Histidinal <=> L-Histidine. L-Histidinal + H2O + NAD+ <=> L-Histidine + NADH + H+ (R01163, EC 1.1.1.23). Catalysed by histidinol dehydrogenase: hisD.

Ubiquinone biosynthesis, prokaryotes, chorismate (+ polyprenyl-PP) => ubiquinol (module M00117, partly present)
Step 1: Chorismate <=> 4-Hydroxybenzoate. Reaction R01302. No gene is listed for this step.
Step 2: 4-Hydroxybenzoate + all-trans-Polyprenyl diphosphate <=> 4-Hydroxy-3-polyprenylbenzoate. all-trans-Polyprenyl diphosphate + 4-Hydroxybenzoate <=> 4-Hydroxy-3-polyprenylbenzoate + Diphosphate (R05000, EC 2.5.1.39). Catalysed by 4-hydroxybenzoate polyprenyltransferase: ubiA (M9396_02335).
Step 3: 4-Hydroxy-3-polyprenylbenzoate <=> 2-Polyprenylphenol. 2-Polyprenylphenol + CO2 <=> 4-Hydroxy-3-polyprenylbenzoate (R04985, EC 4.1.1.98). Catalysed by 4-hydroxy-3-polyprenylbenzoate decarboxylase: ubiD (M9396_02515); flavin prenyltransferase: M9396_00530.
Step 4: 2-Polyprenylphenol <=> 2-Polyprenyl-6-hydroxyphenol. 2-Polyprenylphenol + NADPH + H+ + Oxygen <=> 2-Polyprenyl-6-hydroxyphenol + NADP+ + H2O (R08768, EC 1.14.13.240). Catalysed by 2-polyprenylphenol 6-hydroxylase: M9396_01130.
Step 5: 2-Polyprenyl-6-hydroxyphenol <=> 2-Polyprenyl-6-methoxyphenol. 2-Polyprenyl-6-hydroxyphenol + S-Adenosyl-L-methionine <=> 2-Polyprenyl-6-methoxyphenol + S-Adenosyl-L-homocysteine (R08769, EC 2.1.1.222). Catalysed by 2-polyprenyl-6-hydroxyphenyl methylase / 3-demethylubiquinone-9 3-methyltransferase: ubiG (M9396_03300).
Step 6: 2-Polyprenyl-6-methoxyphenol <=> 2-Methoxy-6-all-trans-polyprenyl-1,4-benzoquinol. 2-Polyprenyl-6-methoxyphenol + Oxygen <=> 2-Methoxy-6-all-trans-polyprenyl-1,4-benzoquinol + H2O (R12658, EC 1.14.13.-). Catalysed by 2-octaprenyl-6-methoxyphenol hydroxylase: ubiH (M9396_01135).
Step 7: 2-Methoxy-6-all-trans-polyprenyl-1,4-benzoquinol <=> 5-Methoxy-2-methyl-3-(all-trans-polyprenyl)benzene-1,4-diol. S-Adenosyl-L-methionine + 2-Methoxy-6-all-trans-polyprenyl-1,4-benzoquinol <=> S-Adenosyl-L-homocysteine + 5-Methoxy-2-methyl-3-(all-trans-polyprenyl)benzene-1,4-diol (R09737, EC 2.1.1.201). Catalysed by demethylmenaquinone methyltransferase / 2-methoxy-6-polyprenyl-1,4-benzoquinol methylase: ubiE (M9396_02505).
Step 8: 5-Methoxy-2-methyl-3-(all-trans-polyprenyl)benzene-1,4-diol <=> 3-Demethylubiquinol. 5-Methoxy-2-methyl-3-(all-trans-polyprenyl)benzene-1,4-diol + Reduced acceptor + Oxygen <=> 3-Demethylubiquinol + Acceptor + H2O (R12067, EC 1.14.99.60). Catalysed by 3-demethoxyubiquinol 3-hydroxylase: M9396_00825.
Step 9: 3-Demethylubiquinol <=> Ubiquinol. S-Adenosyl-L-methionine + 3-Demethylubiquinol <=> S-Adenosyl-L-homocysteine + Ubiquinol (R12657, EC 2.1.1.64). Catalysed by 2-polyprenyl-6-hydroxyphenyl methylase / 3-demethylubiquinone-9 3-methyltransferase: ubiG.

C5 isoprenoid biosynthesis, non-mevalonate pathway (module M00096, partly present)
Step 1: D-Glyceraldehyde 3-phosphate + Pyruvate <=> 1-Deoxy-D-xylulose 5-phosphate. Pyruvate + D-Glyceraldehyde 3-phosphate <=> 1-Deoxy-D-xylulose 5-phosphate + CO2 (R05636, EC 2.2.1.7). Catalysed by 1-deoxy-D-xylulose-5-phosphate synthase: dxs (M9396_01245).
Step 2: 1-Deoxy-D-xylulose 5-phosphate <=> 2-C-Methyl-D-erythritol 4-phosphate. 2-C-Methyl-D-erythritol 4-phosphate + NADP+ <=> 1-Deoxy-D-xylulose 5-phosphate + NADPH + H+ (R05688, EC 1.1.1.267). Catalysed by 1-deoxy-D-xylulose-5-phosphate reductoisomerase: ispC (M9396_01050).
Step 3: 2-C-Methyl-D-erythritol 4-phosphate <=> 4-(Cytidine 5'-diphospho)-2-C-methyl-D-erythritol. 2-C-Methyl-D-erythritol 4-phosphate + CTP <=> 4-(Cytidine 5'-diphospho)-2-C-methyl-D-erythritol + Diphosphate (R05633, EC 2.7.7.60). Catalysed by 2-C-methyl-D-erythritol 4-phosphate cytidylyltransferase: ispD (M9396_01610).
Step 4: 4-(Cytidine 5'-diphospho)-2-C-methyl-D-erythritol <=> 2-Phospho-4-(cytidine 5'-diphospho)-2-C-methyl-D-erythritol. 4-(Cytidine 5'-diphospho)-2-C-methyl-D-erythritol + ATP <=> 2-Phospho-4-(cytidine 5'-diphospho)-2-C-methyl-D-erythritol + ADP (R05634, EC 2.7.1.148). Catalysed by 4-diphosphocytidyl-2-C-methyl-D-erythritol kinase: ispE (M9396_00675).
Step 5: 2-Phospho-4-(cytidine 5'-diphospho)-2-C-methyl-D-erythritol <=> 2-C-Methyl-D-erythritol 2,4-cyclodiphosphate. 2-Phospho-4-(cytidine 5'-diphospho)-2-C-methyl-D-erythritol <=> 2-C-Methyl-D-erythritol 2,4-cyclodiphosphate + CMP (R05637, EC 4.6.1.12). Catalysed by 2-C-methyl-D-erythritol 2,4-cyclodiphosphate synthase: ispF (M9396_01605).
Step 6: 2-C-Methyl-D-erythritol 2,4-cyclodiphosphate <=> 1-Hydroxy-2-methyl-2-butenyl 4-diphosphate. 2-C-Methyl-D-erythritol 2,4-cyclodiphosphate + 2 Reduced ferredoxin <=> 1-Hydroxy-2-methyl-2-butenyl 4-diphosphate + H2O + 2 Oxidized ferredoxin (R08689, EC 1.17.7.1). Catalysed by (E)-4-hydroxy-3-methylbut-2-enyl-diphosphate synthase: ispG (M9396_03015). Alternatively: 1-Hydroxy-2-methyl-2-butenyl 4-diphosphate + H2O + Oxidized flavodoxin <=> 2-C-Methyl-D-erythritol 2,4-cyclodiphosphate + Reduced flavodoxin (R10859, EC 1.17.7.3). Catalysed by (E)-4-hydroxy-3-methylbut-2-enyl-diphosphate synthase: ispG.
Step 7: 1-Hydroxy-2-methyl-2-butenyl 4-diphosphate <=> Isopentenyl diphosphate. 1-Hydroxy-2-methyl-2-butenyl 4-diphosphate + 2 Reduced ferredoxin + 2 H+ <=> Isopentenyl diphosphate + 2 Oxidized ferredoxin + H2O (R05884, EC 1.17.7.4). Catalysed by 4-hydroxy-3-methylbut-2-en-1-yl diphosphate reductase: ispH (M9396_01845).
Step 8: Isopentenyl diphosphate <=> Dimethylallyl diphosphate. Reaction R01123. No gene is listed for this step.

Lysine biosynthesis, DAP aminotransferase pathway, aspartate => lysine (module M00527, partly present)
Step 1: L-Aspartate <=> 4-Phospho-L-aspartate. Reaction R00480 (thrA), as in step 1 of module M00018.
Step 2: 4-Phospho-L-aspartate <=> L-Aspartate 4-semialdehyde. Reaction R02291 (asd), as in step 2 of module M00018.
Step 3: L-Aspartate 4-semialdehyde <=> (2S,4S)-4-Hydroxy-2,3,4,5-tetrahydrodipicolinate. L-Aspartate 4-semialdehyde + Pyruvate <=> (2S,4S)-4-Hydroxy-2,3,4,5-tetrahydrodipicolinate + H2O (R10147, EC 4.3.3.7). Catalysed by 4-hydroxy-tetrahydrodipicolinate synthase: dapA (M9396_03085).
Step 4: (2S,4S)-4-Hydroxy-2,3,4,5-tetrahydrodipicolinate <=> 2,3,4,5-Tetrahydrodipicolinate. 2,3,4,5-Tetrahydrodipicolinate + NAD+ + H2O <=> (2S,4S)-4-Hydroxy-2,3,4,5-tetrahydrodipicolinate + NADH + H+ (R04198, EC 1.17.1.8). Catalysed by 4-hydroxy-tetrahydrodipicolinate reductase: dapB (M9396_01840). Alternatively: 2,3,4,5-Tetrahydrodipicolinate + NADP+ + H2O <=> (2S,4S)-4-Hydroxy-2,3,4,5-tetrahydrodipicolinate + NADPH + H+ (R04199, EC 1.17.1.8). Catalysed by 4-hydroxy-tetrahydrodipicolinate reductase: dapB.
Step 5: 2,3,4,5-Tetrahydrodipicolinate <=> LL-2,6-Diaminoheptanedioate. Reaction R07613. No gene is listed for this step.
Step 6: LL-2,6-Diaminoheptanedioate <=> meso-2,6-Diaminoheptanedioate (R02735, EC 5.1.1.7). Catalysed by diaminopimelate epimerase: dapF (M9396_02750).
Step 7: meso-2,6-Diaminoheptanedioate <=> L-Lysine. meso-2,6-Diaminoheptanedioate <=> L-Lysine + CO2 (R00451, EC 4.1.1.20). Catalysed by diaminopimelate decarboxylase: lysA (M9396_01110).

Siroheme biosynthesis, glutamyl-tRNA => siroheme (module M00846, partly present)
Step 1: L-Glutamyl-tRNA(Glu) <=> (S)-4-Amino-5-oxopentanoate. Reaction R04109. No gene is listed for this step.
Step 2: (S)-4-Amino-5-oxopentanoate <=> 5-Aminolevulinate. Reaction R02272. No gene is listed for this step.
Step 3: 5-Aminolevulinate <=> Porphobilinogen. Reaction R00036. No gene is listed for this step.
Step 4: Porphobilinogen <=> Hydroxymethylbilane. 4 Porphobilinogen + H2O <=> Hydroxymethylbilane + 4 Ammonia (R00084, EC 2.5.1.61). Catalysed by hydroxymethylbilane synthase: hemC (M9396_02745).
Step 5: Hydroxymethylbilane <=> Uroporphyrinogen III. Hydroxymethylbilane <=> Uroporphyrinogen III + H2O (R03165, EC 4.2.1.75). Catalysed by uroporphyrinogen-III synthase: hemD (M9396_02740).
Step 6: Uroporphyrinogen III <=> Precorrin 2. 2 S-Adenosyl-L-methionine + Uroporphyrinogen III <=> 2 S-Adenosyl-L-homocysteine + Precorrin 2 (R03194, EC 2.1.1.107). Catalysed by uroporphyrin-III C-methyltransferase / precorrin-2 dehydrogenase / sirohydrochlorin ferrochelatase: cysG (M9396_01635).
Step 7: Precorrin 2 <=> Sirohydrochlorin. Precorrin 2 + NAD+ <=> Sirohydrochlorin + NADH + H+ (R03947, EC 1.3.1.76). Catalysed by uroporphyrin-III C-methyltransferase / precorrin-2 dehydrogenase / sirohydrochlorin ferrochelatase: cysG.
Step 8: Sirohydrochlorin <=> Siroheme. Siroheme + 2 H+ <=> Fe2+ + Sirohydrochlorin (R02864, EC 4.99.1.4). Catalysed by uroporphyrin-III C-methyltransferase / precorrin-2 dehydrogenase / sirohydrochlorin ferrochelatase: cysG.

Phenylalanine biosynthesis, chorismate => phenylpyruvate => phenylalanine (module M00024, partly present)
Step 1: Chorismate <=> Prephenate (R01715, EC 5.4.99.5). Catalysed by chorismate mutase / prephenate dehydratase: M9396_01540; chorismate mutase / prephenate dehydrogenase: tyrA (M9396_01545).
Step 2: Prephenate <=> Phenylpyruvate. Prephenate <=> Phenylpyruvate + H2O + CO2 (R01373, EC 4.2.1.51). Catalysed by chorismate mutase / prephenate dehydratase: M9396_01540.
